Pathway: Riboflavin metabolism - Cellulomonas sp. C5510
KEGG pathway celc00740
Organism: Cellulomonas sp. C5510 (Prokaryotes > Bacteria > Actinomycetota > Cellulomonas)
Projected from a reference pathway through KEGG orthologs, so not all of it need apply to this organism.
Class: Metabolism > Metabolism of cofactors and vitamins

[Riboflavin biosynthesis, plants and bacteria, GTP => riboflavin/FMN/FAD (module M00125, partly present)]
Step 1: GTP => 2,5-Diamino-6-(5-phospho-D-ribosylamino)pyrimidin-4(3H)-one. GTP + 4 H2O <=> Formate + 2,5-Diamino-6-(5-phospho-D-ribosylamino)pyrimidin-4(3H)-one + 2 Orthophosphate (R00425, EC 3.5.4.25). Catalysed by 3,4-dihydroxy 2-butanone 4-phosphate synthase / GTP cyclohydrolase II: ribB (K5O09_09975).
Step 2: 2,5-Diamino-6-(5-phospho-D-ribosylamino)pyrimidin-4(3H)-one => 5-Amino-6-(5'-phosphoribosylamino)uracil. 2,5-Diamino-6-(5-phospho-D-ribosylamino)pyrimidin-4(3H)-one + H2O <=> 5-Amino-6-(5'-phosphoribosylamino)uracil + Ammonia (R03459, EC 3.5.4.26). Catalysed by diaminohydroxyphosphoribosylaminopyrimidine deaminase / 5-amino-6-(5-phosphoribosylamino)uracil reductase: ribD (K5O09_09985).
Step 3: 5-Amino-6-(5'-phosphoribosylamino)uracil => 5-Amino-6-(5'-phospho-D-ribitylamino)uracil. 5-Amino-6-(5'-phospho-D-ribitylamino)uracil + NADP+ <=> 5-Amino-6-(5'-phosphoribosylamino)uracil + NADPH + H+ (R03458, EC 1.1.1.193). Catalysed by diaminohydroxyphosphoribosylaminopyrimidine deaminase / 5-amino-6-(5-phosphoribosylamino)uracil reductase: ribD.
Step 4: 5-Amino-6-(5'-phospho-D-ribitylamino)uracil => 5-Amino-6-(1-D-ribitylamino)uracil. Reaction R07280. No gene is listed for this step.
Step 5: New starting compound: D-Ribulose 5-phosphate => L-3,4-Dihydroxybutan-2-one 4-phosphate. D-Ribulose 5-phosphate <=> L-3,4-Dihydroxybutan-2-one 4-phosphate + Formate (R07281, EC 4.1.99.12). Catalysed by 3,4-dihydroxy 2-butanone 4-phosphate synthase / GTP cyclohydrolase II: ribB.
Step 6: 5-Amino-6-(1-D-ribitylamino)uracil + L-3,4-Dihydroxybutan-2-one 4-phosphate => 6,7-Dimethyl-8-(D-ribityl)lumazine. 5-Amino-6-(1-D-ribitylamino)uracil + L-3,4-Dihydroxybutan-2-one 4-phosphate <=> 6,7-Dimethyl-8-(D-ribityl)lumazine + 2 H2O + Orthophosphate (R04457, EC 2.5.1.78). Catalysed by 6,7-dimethyl-8-ribityllumazine synthase: ribH (K5O09_09970).
Step 7: 6,7-Dimethyl-8-(D-ribityl)lumazine => Riboflavin. 2 6,7-Dimethyl-8-(D-ribityl)lumazine <=> Riboflavin + 5-Amino-6-(1-D-ribitylamino)uracil (R00066, EC 2.5.1.9). Catalysed by riboflavin synthase: K5O09_09980.
Step 8: Riboflavin => FMN. ATP + Riboflavin <=> ADP + FMN (R00549, EC 2.7.1.26). Catalysed by riboflavin kinase / FMN adenylyltransferase: K5O09_11800.
Step 9: FMN => FAD. ATP + FMN <=> Diphosphate + FAD (R00161, EC 2.7.7.2). Catalysed by riboflavin kinase / FMN adenylyltransferase: K5O09_11800.

[Further reactions]
- FMN => Reduced FMN. Reduced FMN + NADP+ <=> FMN + NADPH + H+ (R05706, EC 1.5.1.38). Catalysed by FMN reductase: K5O09_15780.
